AGORA 1.03 Parasutterella excrementihominis YIT 11859: Vitamin B2 metabolism
Organism: Parasutterella excrementihominis YIT 11859
14 reactions and 11 genes.

reaction | equation | compartment | EC | gene rule | PMID
3,4-Dihydroxy-2-butanone-4-phosphate synthase | D-ribulose 5-phosphate(2-) -> 3,4-dihydroxy-2-butanone 4-phosphate + Formate + H+ | cytosol | 4.1.99.12 | 762966.3.peg.820 | -
riboflavin synthase | 4-(1-D-Ribitylamino)-5-aminouracil + 3,4-dihydroxy-2-butanone 4-phosphate -> 6,7-Dimethyl-8-(1-D-ribityl)lumazine + 2 H2O + phosphate | cytosol | 2.5.1.78, 2.5.1.9 | 762966.3.peg.2181 | -
riboflavin synthase | 2 6,7-Dimethyl-8-(1-D-ribityl)lumazine -> 4-(1-D-Ribitylamino)-5-aminouracil + Riboflavin | cytosol | 2.5.1.9 | 762966.3.peg.2182 | -
flavin reductase (NAD) | H+ + NADH + Riboflavin -> NAD+ + Reduced riboflavin | cytosol | 1.5.1.36, 1.5.1.41 | g.3277.peg.1145 | -
Riboflavin Kinase | ATP + Riboflavin -> ADP + FMN + H+ | cytosol | 2.7.1.26 | 762966.3.peg.2073 | -
FMN Adenylyltransferase | ATP + FMN + H+ -> FAD + Diphosphate | cytosol | 2.7.7.2 | 762966.3.peg.2073 | -
GTP cyclohydrolase II | GTP + 3 H2O -> 2,5-Diamino-6-hydroxy-4-(5-phosphoribosylamino)-pyrimidine + Formate + 2 H+ + Diphosphate | cytosol | - | g.3277.peg.2175 | -
diaminohydroxyphosphoribosylaminopyrimidine deaminase | 2,5-Diamino-6-hydroxy-4-(5-phosphoribosylamino)-pyrimidine + H2O + H+ -> 5-Amino-6-(5-phosphoribosylamino)uracil + Ammonium | cytosol | - | g.3277.peg.1508 and g.3277.peg.1508 | -
5-amino-6-(5-phosphoribosylamino)uracil reductase | 5-Amino-6-(5-phosphoribosylamino)uracil + H+ + NADPH -> 5-Amino-6-(5-phosphoribitylamino)uracil + NADP+ | cytosol | 1.1.1.193 | 762966.3.peg.2183 | -
pyrimidine phosphatase | 5-Amino-6-(5-phosphoribitylamino)uracil + H2O -> 4-(1-D-Ribitylamino)-5-aminouracil + phosphate | cytosol | 3.1.3.-, 3.1.3.104 | unknown gene | -
GTP cyclohydrolase II (25drapp) | GTP + 3 H2O -> 2,5-Diamino-6-(ribosylamino)-4-(3H)-pyrimidinone 5-phosphate + Formate + 2 H+ + Diphosphate | cytosol | 3.5.4.25 | 762966.3.peg.820 | -
diaminohydroxyphosphoribosylaminopryrimidine deaminase (25drapp) | 2,5-Diamino-6-(ribosylamino)-4-(3H)-pyrimidinone 5-phosphate + H2O + H+ -> 5-Amino-6-(5-phosphoribosylamino)uracil + Ammonium | cytosol | 3.5.4.26 | 762966.3.peg.2183 | -
GTP diphosphokinase | ATP + GTP -> AMP + Guanosine 3-diphosphate 5-triphosphate + H+ | cytosol | 2.7.6.5 | g.3277.peg.611 or g.3277.peg.1260 | -
5-Nucleotidase (dTMP) | H2O + NMN -> phosphate + N-Ribosylnicotinamide | cytosol | 3.1.3.35, 3.1.3.5, 3.1.3.89 | g.3277.peg.157 | -